filtered-Reactions.tbl (DriesClose/Validation-PaRMMoSaHN): 6-hydroxymethyl-dihydropterin diphosphate biosynthesis IV (Plasmodium)
Organism: an organism or community that the file does not name
7 reactions and 1 gene.

reaction | equation | compartment | EC | gene rule | PMID
rxn00299_c0: GTP 7,8-8,9-dihydrolase | H2O + GTP → 2 H+ + Formate + 7,8-Dihydroneopterin 3'-triphosphate | cytosol | 3.5.4.16 | MAHDIM_06575 | -
rxn03419_c0: formamidopyrimidine nucleoside triphosphate amidohydrolase | H2O + Formamidopyrimidine nucleoside triphosphate ⇌ H+ + Formate + 2,5-Diaminopyrimidine nucleoside triphosphate | cytosol | 3.5.4.16 | MAHDIM_06575 | -
rxn03421_c0: 2,5-Diaminopyrimidine nucleoside triphosphate mutase | 2,5-Diaminopyrimidine nucleoside triphosphate ⇌ 2,5-Diamino-6-(5'-triphosphoryl-3',4'-trihydroxy-2'-oxopentyl)- amino-4-oxopyrimidine | cytosol | 3.5.4.16 | MAHDIM_06575 | -
rxn03174_c0: 2-Amino-4-hydroxy-6-(erythro-1,2,3-trihydroxypropyl) dihydropteridine triphosphate hydrolase | 2,5-Diamino-6-(5'-triphosphoryl-3',4'-trihydroxy-2'-oxopentyl)- amino-4-oxopyrimidine → H2O + 7,8-Dihydroneopterin 3'-triphosphate | cytosol | 3.5.4.16 | MAHDIM_06575 | -
rxn00302_c0: GTP 8,9-hydrolase | H2O + GTP → H+ + Formamidopyrimidine nucleoside triphosphate | cytosol | 3.5.4.16 | MAHDIM_06575 | -
rxn02503_c0: ATP:2-amino-4-hydroxy-6-hydroxymethyl-7,8-dihydropteridine 6'-pyrophosphotransferase | ATP + 6-hydroxymethyl dihydropterin → H+ + AMP + 2-Amino-4-hydroxy-6-hydroxymethyl-7-8-dihydropteridinediphosphate | cytosol | 2.7.6.3 | MAHDIM_06575 | -
rxn45543_c0: 2-amino-4-hydroxy-6-hydroxymethyldihydropteridine diphosphokinase | ATP + 2-amino-6-[1-hydroxyethyl]-7-methyl-7,8-dihydropterin → 2 H+ + AMP + [1-(2-amino-7-methyl-4-oxo-7,8-dihydro-3H-pteridin-6-yl)]ethyl diphosphate | cytosol | 2.7.6.3 | MAHDIM_06575 | -